Ascorbate and aldarate metabolism in Campylobacter coli H9
Subsystem of AGORA2 Campylobacter coli H9, a genome-scale metabolic model of Campylobacter coli H9, version 2.01. It holds 3 reactions and 5 genes.

1. 2-Dehydro-3-deoxy-L-arabinonate hydro-lyase, EC 4.2.1.43
   2-Dehydro-3-deoxy-L-pentonate → 2,5-Dioxopentanoate + H2O  (cytosol)
   Genes: CCO94_RS05605 or WP_002844800.1

2. 5-Dehydro-4-deoxy-D-glucarate hydro-lyase (decarboxylating), irreversible
   5-Dehydro-4-deoxy-D-glucarate + H+ → 2,5-Dioxopentanoate + CO2 + H2O  (cytosol)
   Genes: CCO94_RS05575 or WP_002844810.1

3. L-Gulono-1,4-lactone lactonohydrolase
   L-gulono-1,4-lactone + H2O ⇌ L-gulonate + H+  (cytosol)
   Genes: pth [WP_002778160.1]